Metabolic pathways - Treponema pallidum subsp. pertenue Gauthier (part 1 of 2)
KEGG pathway tpg01100
Organism: Treponema pallidum subsp. pertenue Gauthier (Prokaryotes > Bacteria > Spirochaetota > Treponema)
The steps and any description are KEGG's general ones. This genome's genes are matched to them by orthology.
Class: Pathway map

Deoxyribonucleotide biosynthesis, ADP/GDP/CDP/UDP => dATP/dGTP/dCTP/dUTP (module M00053, complete in this genome)
1) ADP <=> dADP. dADP + Thioredoxin disulfide + H2O <=> Thioredoxin + ADP (R02017, EC 1.17.4.1). Catalysed by ribonucleoside-diphosphate reductase alpha chain: nrdA (TPEGAU_1008); ribonucleoside-diphosphate reductase beta chain: nrdB (TPEGAU_0053).
2) dADP <=> dATP. ATP + dADP <=> ADP + dATP (R01137, EC 2.7.4.6). Catalysed by nucleoside-diphosphate kinase: ndk (TPEGAU_1010).
3) New starting compound: GDP <=> dGDP. dGDP + Thioredoxin disulfide + H2O <=> GDP + Thioredoxin (R02019, EC 1.17.4.1). Catalysed by ribonucleoside-diphosphate reductase alpha chain: nrdA; ribonucleoside-diphosphate reductase beta chain: nrdB.
4) dGDP <=> dGTP. ATP + dGDP <=> ADP + dGTP (R01857, EC 2.7.4.6). Catalysed by nucleoside-diphosphate kinase: ndk.
5) New starting compound: CDP <=> dCDP. dCDP + Thioredoxin disulfide + H2O <=> Thioredoxin + CDP (R02024, EC 1.17.4.1). Catalysed by ribonucleoside-diphosphate reductase alpha chain: nrdA; ribonucleoside-diphosphate reductase beta chain: nrdB.
6) dCDP <=> dCTP. ATP + dCDP <=> ADP + dCTP (R02326, EC 2.7.4.6). Catalysed by nucleoside-diphosphate kinase: ndk.
7) New starting compound: UDP <=> dUDP. dUDP + Thioredoxin disulfide + H2O <=> Thioredoxin + UDP (R02018, EC 1.17.4.1). Catalysed by ribonucleoside-diphosphate reductase alpha chain: nrdA; ribonucleoside-diphosphate reductase beta chain: nrdB.
8) dUDP <=> dUTP. ATP + dUDP <=> ADP + dUTP (R02331, EC 2.7.4.6). Catalysed by nucleoside-diphosphate kinase: ndk.

Pyrimidine deoxyribonucleotide biosynthesis, UDP => dTTP (module M00938, complete in this genome)
1) UDP <=> dUDP. Reaction R02018 (nrdA, nrdB), as in step 7 of module M00053.
2) dUDP <=> dUTP. Reaction R02331 (ndk), as in step 8 of module M00053.
3) dUTP <=> dUMP. dUTP + H2O <=> dUMP + Diphosphate (R02100, EC 3.6.1.23). Catalysed by dUTP diphosphatase: dut (TPEGAU_0885).
4) dUMP <=> dTMP. 5,10-Methylenetetrahydrofolate + dUMP + NADPH + H+ <=> Tetrahydrofolate + dTMP + NADP+ (R06613, EC 2.1.1.148). Catalysed by thymidylate synthase (FAD): thyX (TPEGAU_1007).
5) dTMP <=> dTDP. ATP + dTMP <=> ADP + dTDP (R02094, EC 2.7.4.9). Catalysed by dTMP kinase: tmk (TPEGAU_0354).
6) dTDP <=> dTTP. ATP + dTDP <=> ADP + dTTP (R02093, EC 2.7.4.6). Catalysed by nucleoside-diphosphate kinase: ndk.

Pyrimidine ribonucleotide biosynthesis, UMP => UDP/UTP,CDP/CTP (module M00052, complete in this genome)
1) UMP <=> UDP. ATP + UMP <=> ADP + UDP (R00158, EC 2.7.4.22). Catalysed by uridylate kinase: pyrH (TPEGAU_0099).
2) UDP <=> UTP. ATP + UDP <=> ADP + UTP (R00156, EC 2.7.4.6). Catalysed by nucleoside-diphosphate kinase: ndk.
3) UTP <=> CTP. ATP + UTP + Ammonia <=> ADP + Orthophosphate + CTP (R00571, EC 6.3.4.2). Catalysed by CTP synthase: pyrG (TPEGAU_0305). Alternatively: ATP + UTP + L-Glutamine + H2O <=> ADP + Orthophosphate + CTP + L-Glutamate (R00573, EC 6.3.4.2). Catalysed by CTP synthase: pyrG.
4) CTP <=> CDP. ATP + CDP <=> ADP + CTP (R00570, EC 2.7.4.6). Catalysed by nucleoside-diphosphate kinase: ndk.

Pentose phosphate pathway, oxidative phase, glucose-6P => ribulose-5P (module M00006, complete in this genome)
1) beta-D-Glucose 6-phosphate <=> D-Glucono-1,5-lactone 6-phosphate. beta-D-Glucose 6-phosphate + NADP+ <=> D-Glucono-1,5-lactone 6-phosphate + NADPH + H+ (R02736, EC 1.1.1.363, 1.1.1.49). Catalysed by glucose-6-phosphate 1-dehydrogenase: zwf (TPEGAU_0478). Alternatively: beta-D-Glucose 6-phosphate + NAD+ <=> D-Glucono-1,5-lactone 6-phosphate + NADH + H+ (R10907, EC 1.1.1.363). Catalysed by glucose-6-phosphate 1-dehydrogenase: zwf.
2) D-Glucono-1,5-lactone 6-phosphate <=> 6-Phospho-D-gluconate. D-Glucono-1,5-lactone 6-phosphate + H2O <=> 6-Phospho-D-gluconate (R02035, EC 3.1.1.31). Catalysed by 6-phosphogluconolactonase: TPEGAU_0477.
3) 6-Phospho-D-gluconate <=> D-Ribulose 5-phosphate. 6-Phospho-D-gluconate + NADP+ <=> D-Ribulose 5-phosphate + CO2 + NADPH + H+ (R01528, EC 1.1.1.44). Catalysed by 6-phosphogluconate dehydrogenase: gnd (TPEGAU_0331). Alternatively: 6-Phospho-D-gluconate + NAD+ <=> D-Ribulose 5-phosphate + CO2 + NADH + H+ (R10221, EC 1.1.1.343). Catalysed by 6-phosphogluconate dehydrogenase: gnd.

Proline biosynthesis, glutamate => proline (module M00015, complete in this genome)
1) L-Glutamate <=> L-Glutamyl 5-phosphate. ATP + L-Glutamate <=> ADP + L-Glutamyl 5-phosphate (R00239, EC 2.7.2.11). Catalysed by glutamate 5-kinase: proB (TPEGAU_0351).
2) L-Glutamyl 5-phosphate <=> L-Glutamate 5-semialdehyde. L-Glutamate 5-semialdehyde + Orthophosphate + NADP+ <=> L-Glutamyl 5-phosphate + NADPH + H+ (R03313, EC 1.2.1.41). Catalysed by glutamate-5-semialdehyde dehydrogenase: proA (TPEGAU_0350).
3) L-Glutamate 5-semialdehyde <=> (S)-1-Pyrroline-5-carboxylate. L-Glutamate 5-semialdehyde <=> (S)-1-Pyrroline-5-carboxylate + H2O (R03314). Non-enzymatic.
4) (S)-1-Pyrroline-5-carboxylate <=> L-Proline. L-Proline + NADP+ <=> (S)-1-Pyrroline-5-carboxylate + NADPH + H+ (R01251, EC 1.5.1.2). Catalysed by pyrroline-5-carboxylate reductase: proC (TPEGAU_0797).

Phosphate acetyltransferase-acetate kinase pathway, acetyl-CoA => acetate (module M00579, complete in this genome)
1) Acetyl-CoA <=> Acetyl phosphate. Acetyl-CoA + Orthophosphate <=> CoA + Acetyl phosphate (R00230, EC 2.3.1.8). Catalysed by phosphate acetyltransferase: pta (TPEGAU_0094).
2) Acetyl phosphate <=> Acetate. ATP + Acetate <=> ADP + Acetyl phosphate (R00315, EC 2.7.2.1). Catalysed by acetate kinase: ackA (TPEGAU_0476).

Pentose phosphate pathway (Pentose phosphate cycle) (module M00004, partly present)
1) beta-D-Glucose 6-phosphate <=> D-Glucono-1,5-lactone 6-phosphate. Reaction R02736 (zwf), as in step 1 of module M00006. Alternatively: Reaction R10907 (zwf), as in step 1 of module M00006.
2) D-Glucono-1,5-lactone 6-phosphate <=> 6-Phospho-D-gluconate. Reaction R02035 (TPEGAU_0477), as in step 2 of module M00006.
3) 6-Phospho-D-gluconate <=> D-Ribulose 5-phosphate. Reaction R01528 (gnd), as in step 3 of module M00006. Alternatively: Reaction R10221 (gnd), as in step 3 of module M00006.
4) D-Ribulose 5-phosphate <=> D-Xylulose 5-phosphate (R01529, EC 5.1.3.1). Catalysed by ribulose-phosphate 3-epimerase: rpe (TPEGAU_0945).
5) From the product of step 3: D-Ribulose 5-phosphate <=> D-Ribose 5-phosphate. D-Ribose 5-phosphate <=> D-Ribulose 5-phosphate (R01056, EC 5.3.1.6). Catalysed by ribose 5-phosphate isomerase A: rpiA (TPEGAU_0616).
6) D-Ribose 5-phosphate + D-Xylulose 5-phosphate <=> Sedoheptulose 7-phosphate + D-Glyceraldehyde 3-phosphate. Sedoheptulose 7-phosphate + D-Glyceraldehyde 3-phosphate <=> D-Ribose 5-phosphate + D-Xylulose 5-phosphate (R01641, EC 2.2.1.1). Catalysed by transketolase: tktA (TPEGAU_0560).
7) Sedoheptulose 7-phosphate + D-Glyceraldehyde 3-phosphate <=> D-Erythrose 4-phosphate + D-Fructose 6-phosphate. Reaction R08575. No gene is listed for this step.
8) D-Erythrose 4-phosphate + D-Xylulose 5-phosphate <=> D-Fructose 6-phosphate + D-Glyceraldehyde 3-phosphate. D-Fructose 6-phosphate + D-Glyceraldehyde 3-phosphate <=> D-Erythrose 4-phosphate + D-Xylulose 5-phosphate (R01067, EC 2.2.1.1). Catalysed by transketolase: tktA.
9) D-Fructose 6-phosphate <=> alpha-D-Glucose 6-phosphate. alpha-D-Glucose 6-phosphate <=> D-Fructose 6-phosphate (R13199, EC 5.3.1.9). Catalysed by glucose-6-phosphate isomerase: pgi (TPEGAU_0475).
10) alpha-D-Glucose 6-phosphate <=> beta-D-Glucose 6-phosphate (R02739, EC 5.3.1.9). Catalysed by glucose-6-phosphate isomerase: pgi.

Glycolysis (Embden-Meyerhof pathway), glucose => pyruvate (module M00001, partly present)
1) alpha-D-Glucose <=> alpha-D-Glucose 6-phosphate. ATP + alpha-D-Glucose <=> ADP + alpha-D-Glucose 6-phosphate (R01786, EC 2.7.1.1). Catalysed by hexokinase: TPEGAU_0505.
2) alpha-D-Glucose 6-phosphate <=> D-Fructose 6-phosphate. Reaction R13199 (pgi), as in step 9 of module M00004.
3) D-Fructose 6-phosphate <=> D-Fructose 1,6-bisphosphate. ATP + D-Fructose 6-phosphate <=> ADP + D-Fructose 1,6-bisphosphate (R00756, EC 2.7.1.11). Catalysed by 6-phosphofructokinase 1: pfk (TPEGAU_0108).
4) D-Fructose 1,6-bisphosphate <=> Glycerone phosphate + D-Glyceraldehyde 3-phosphate (R01068, EC 4.1.2.13). Catalysed by fructose-bisphosphate aldolase, class II: fbaB (TPEGAU_0662).
5) Glycerone phosphate <=> D-Glyceraldehyde 3-phosphate. D-Glyceraldehyde 3-phosphate <=> Glycerone phosphate (R01015, EC 5.3.1.1). Catalysed by triosephosphate isomerase (TIM): tpiA (TPEGAU_0537).
6) D-Glyceraldehyde 3-phosphate <=> 3-Phospho-D-glyceroyl phosphate. D-Glyceraldehyde 3-phosphate + Orthophosphate + NAD+ <=> 3-Phospho-D-glyceroyl phosphate + NADH + H+ (R01061, EC 1.2.1.12). Catalysed by glyceraldehyde 3-phosphate dehydrogenase (phosphorylating): gap (TPEGAU_0844).
7) 3-Phospho-D-glyceroyl phosphate <=> 3-Phospho-D-glycerate. ATP + 3-Phospho-D-glycerate <=> ADP + 3-Phospho-D-glyceroyl phosphate (R01512, EC 2.7.2.3). Catalysed by phosphoglycerate kinase: pgk (TPEGAU_0538).
8) 3-Phospho-D-glycerate <=> 2-Phospho-D-glycerate. 2-Phospho-D-glycerate <=> 3-Phospho-D-glycerate (R01518, EC 5.4.2.11). Catalysed by 2,3-bisphosphoglycerate-dependent phosphoglycerate mutase: TPEGAU_0168.
9) 2-Phospho-D-glycerate <=> Phosphoenolpyruvate. 2-Phospho-D-glycerate <=> Phosphoenolpyruvate + H2O (R00658, EC 4.2.1.11). Catalysed by enolase 1/2/3: eno (TPEGAU_0817).
10) Phosphoenolpyruvate <=> Pyruvate. Reaction R00200. No gene is listed for this step.

Gluconeogenesis, oxaloacetate => fructose-6P (module M00003, partly present)
1) Oxaloacetate <=> Phosphoenolpyruvate. GTP + Oxaloacetate <=> GDP + Phosphoenolpyruvate + CO2 (R00431, EC 4.1.1.32). Catalysed by phosphoenolpyruvate carboxykinase (GTP): pckG (TPEGAU_0122). Alternatively: ITP + Oxaloacetate <=> IDP + Phosphoenolpyruvate + CO2 (R00726, EC 4.1.1.32). Catalysed by phosphoenolpyruvate carboxykinase (GTP): pckG.
2) Phosphoenolpyruvate <=> 2-Phospho-D-glycerate. Reaction R00658 (eno), as in step 9 of module M00001.
3) 2-Phospho-D-glycerate <=> 3-Phospho-D-glycerate. Reaction R01518 (TPEGAU_0168), as in step 8 of module M00001.
4) 3-Phospho-D-glycerate <=> 3-Phospho-D-glyceroyl phosphate. Reaction R01512 (pgk), as in step 7 of module M00001.
5) 3-Phospho-D-glyceroyl phosphate <=> D-Glyceraldehyde 3-phosphate. Reaction R01061 (gap), as in step 6 of module M00001.
6) D-Glyceraldehyde 3-phosphate <=> Glycerone phosphate. Reaction R01015 (tpiA), as in step 5 of module M00001.
7) Glycerone phosphate + D-Glyceraldehyde 3-phosphate <=> D-Fructose 1,6-bisphosphate. Reaction R01068 (fbaB), as in step 4 of module M00001.
8) D-Fructose 1,6-bisphosphate <=> D-Fructose 6-phosphate. Reaction R00762. No gene is listed for this step.

C5 isoprenoid biosynthesis, non-mevalonate pathway (module M00096, partly present)
1) D-Glyceraldehyde 3-phosphate + Pyruvate <=> 1-Deoxy-D-xylulose 5-phosphate. Pyruvate + D-Glyceraldehyde 3-phosphate <=> 1-Deoxy-D-xylulose 5-phosphate + CO2 (R05636, EC 2.2.1.7). Catalysed by 1-deoxy-D-xylulose-5-phosphate synthase: dxs (TPEGAU_0824).
2) 1-Deoxy-D-xylulose 5-phosphate <=> 2-C-Methyl-D-erythritol 4-phosphate. 2-C-Methyl-D-erythritol 4-phosphate + NADP+ <=> 1-Deoxy-D-xylulose 5-phosphate + NADPH + H+ (R05688, EC 1.1.1.267). Catalysed by 1-deoxy-D-xylulose-5-phosphate reductoisomerase: dxr (TPEGAU_0601).
3) 2-C-Methyl-D-erythritol 4-phosphate <=> 4-(Cytidine 5'-diphospho)-2-C-methyl-D-erythritol. 2-C-Methyl-D-erythritol 4-phosphate + CTP <=> 4-(Cytidine 5'-diphospho)-2-C-methyl-D-erythritol + Diphosphate (R05633, EC 2.7.7.60). Catalysed by 2-C-methyl-D-erythritol 4-phosphate cytidylyltransferase / 2-C-methyl-D-erythritol 2,4-cyclodiphosphate synthase: ispDF (TPEGAU_0512).
4) 4-(Cytidine 5'-diphospho)-2-C-methyl-D-erythritol <=> 2-Phospho-4-(cytidine 5'-diphospho)-2-C-methyl-D-erythritol. 4-(Cytidine 5'-diphospho)-2-C-methyl-D-erythritol + ATP <=> 2-Phospho-4-(cytidine 5'-diphospho)-2-C-methyl-D-erythritol + ADP (R05634, EC 2.7.1.148). Catalysed by 4-diphosphocytidyl-2-C-methyl-D-erythritol kinase: ispE (TPEGAU_0371).
5) 2-Phospho-4-(cytidine 5'-diphospho)-2-C-methyl-D-erythritol <=> 2-C-Methyl-D-erythritol 2,4-cyclodiphosphate. 2-Phospho-4-(cytidine 5'-diphospho)-2-C-methyl-D-erythritol <=> 2-C-Methyl-D-erythritol 2,4-cyclodiphosphate + CMP (R05637, EC 4.6.1.12). Catalysed by 2-C-methyl-D-erythritol 4-phosphate cytidylyltransferase / 2-C-methyl-D-erythritol 2,4-cyclodiphosphate synthase: ispDF.
6) 2-C-Methyl-D-erythritol 2,4-cyclodiphosphate <=> 1-Hydroxy-2-methyl-2-butenyl 4-diphosphate. 2-C-Methyl-D-erythritol 2,4-cyclodiphosphate + 2 Reduced ferredoxin <=> 1-Hydroxy-2-methyl-2-butenyl 4-diphosphate + H2O + 2 Oxidized ferredoxin (R08689, EC 1.17.7.1). Catalysed by (E)-4-hydroxy-3-methylbut-2-enyl-diphosphate synthase: ispG (TPEGAU_0446). Alternatively: 1-Hydroxy-2-methyl-2-butenyl 4-diphosphate + H2O + Oxidized flavodoxin <=> 2-C-Methyl-D-erythritol 2,4-cyclodiphosphate + Reduced flavodoxin (R10859, EC 1.17.7.3). Catalysed by (E)-4-hydroxy-3-methylbut-2-enyl-diphosphate synthase: ispG.
7) 1-Hydroxy-2-methyl-2-butenyl 4-diphosphate <=> Isopentenyl diphosphate. 1-Hydroxy-2-methyl-2-butenyl 4-diphosphate + 2 Reduced ferredoxin + 2 H+ <=> Isopentenyl diphosphate + 2 Oxidized ferredoxin + H2O (R05884, EC 1.17.7.4). Catalysed by 4-hydroxy-3-methylbut-2-en-1-yl diphosphate reductase: ispH (TPEGAU_0547).
8) Isopentenyl diphosphate <=> Dimethylallyl diphosphate. Reaction R01123. No gene is listed for this step.

UDP-MurNAc biosynthesis, Fru-6P => UDP-MurNAc (module M00995, partly present)
1) D-Fructose 6-phosphate <=> D-Glucosamine 6-phosphate. L-Glutamine + D-Fructose 6-phosphate <=> L-Glutamate + D-Glucosamine 6-phosphate (R00768, EC 2.6.1.16). Catalysed by glutamine---fructose-6-phosphate transaminase (isomerizing): glmS (TPEGAU_0861).
2) D-Glucosamine 6-phosphate <=> alpha-D-Glucosamine 1-phosphate. Reaction R02060. No gene is listed for this step.
3) alpha-D-Glucosamine 1-phosphate <=> N-Acetyl-alpha-D-glucosamine 1-phosphate. Reaction R05332. No gene is listed for this step.
4) N-Acetyl-alpha-D-glucosamine 1-phosphate <=> UDP-N-acetyl-alpha-D-glucosamine. Reaction R00416. No gene is listed for this step.
5) UDP-N-acetyl-alpha-D-glucosamine <=> UDP-N-acetyl-3-(1-carboxyvinyl)-D-glucosamine. Phosphoenolpyruvate + UDP-N-acetyl-alpha-D-glucosamine <=> UDP-N-acetyl-3-(1-carboxyvinyl)-D-glucosamine + Orthophosphate (R00660, EC 2.5.1.7). Catalysed by UDP-N-acetylglucosamine 1-carboxyvinyltransferase: murA (TPEGAU_0029).
6) UDP-N-acetyl-3-(1-carboxyvinyl)-D-glucosamine <=> UDP-N-acetylmuramate. UDP-N-acetylmuramate + NAD+ <=> UDP-N-acetyl-3-(1-carboxyvinyl)-D-glucosamine + NADH + H+ (R03191, EC 1.3.1.98). Catalysed by UDP-N-acetylmuramate dehydrogenase: murB (TPEGAU_0090). Alternatively: UDP-N-acetylmuramate + NADP+ <=> UDP-N-acetyl-3-(1-carboxyvinyl)-D-glucosamine + NADPH + H+ (R03192, EC 1.3.1.98). Catalysed by UDP-N-acetylmuramate dehydrogenase: murB.

C1-unit interconversion, prokaryotes (module M00140, partly present)
1) Tetrahydrofolate <=> 5,10-Methylenetetrahydrofolate. 5,10-Methylenetetrahydrofolate + Glycine + H2O <=> Tetrahydrofolate + L-Serine (R00945, EC 2.1.2.1). Catalysed by glycine hydroxymethyltransferase: glyA (TPEGAU_0329).
2) 5,10-Methylenetetrahydrofolate <=> 5,10-Methenyltetrahydrofolate. 5,10-Methylenetetrahydrofolate + NADP+ <=> 5,10-Methenyltetrahydrofolate + NADPH (R01220, EC 1.5.1.5). Catalysed by methylenetetrahydrofolate dehydrogenase (NADP+) / methenyltetrahydrofolate cyclohydrolase: folD (TPEGAU_0732).
3) 5,10-Methenyltetrahydrofolate <=> 10-Formyltetrahydrofolate. 5,10-Methenyltetrahydrofolate + H2O <=> 10-Formyltetrahydrofolate + H+ (R01655, EC 3.5.4.9). Catalysed by methylenetetrahydrofolate dehydrogenase (NADP+) / methenyltetrahydrofolate cyclohydrolase: folD.
4) 10-Formyltetrahydrofolate <=> Tetrahydrofolate. Reaction R00943. No gene is listed for this step.

Coenzyme A biosynthesis, pantothenate => CoA (module M00120, partly present)
1) Pantothenate <=> D-4'-Phosphopantothenate. ATP + Pantothenate <=> ADP + D-4'-Phosphopantothenate (R03018, EC 2.7.1.33). Catalysed by type III pantothenate kinase: TPEGAU_0431.
2) D-4'-Phosphopantothenate <=> (R)-4'-Phosphopantothenoyl-L-cysteine. Reaction R04230 or R04231. No gene is listed for this step.
3) (R)-4'-Phosphopantothenoyl-L-cysteine <=> Pantetheine 4'-phosphate. Reaction R03269. No gene is listed for this step.
4) Pantetheine 4'-phosphate <=> Dephospho-CoA. ATP + Pantetheine 4'-phosphate <=> Diphosphate + Dephospho-CoA (R03035, EC 2.7.7.3). Catalysed by pantetheine-phosphate adenylyltransferase: coaD (TPEGAU_0283).
5) Dephospho-CoA <=> CoA. ATP + Dephospho-CoA <=> ADP + CoA (R00130, EC 2.7.1.24). Catalysed by dephospho-CoA kinase: coaE (TPEGAU_0296).

Guanine ribonucleotide degradation, GMP => Urate (module M00959, partly present)
1) GMP <=> Guanosine. GMP + H2O <=> Guanosine + Orthophosphate (R01227, EC 3.1.3.5). Catalysed by 5'/3'-nucleotidase: surE (TPEGAU_0419); 5'-nucleotidase / UDP-sugar diphosphatase: ushA (TPEGAU_0104).
2) Guanosine <=> Guanine. Guanosine + Orthophosphate <=> Guanine + alpha-D-Ribose 1-phosphate (R02147, EC 2.4.2.1). Catalysed by purine-nucleoside phosphorylase: deoD (TPEGAU_0734).
3) Guanine <=> Xanthine. Reaction R01676. No gene is listed for this step.
4) Xanthine <=> Urate. Xanthine + NAD+ + H2O <=> Urate + NADH + H+ (R02103, EC 1.17.1.4). Catalysed by xanthine dehydrogenase large subunit: coxL (TPEGAU_0079).

Adenine ribonucleotide biosynthesis, IMP => ADP,ATP (module M00049, partly present)
1) IMP <=> N6-(1,2-Dicarboxyethyl)-AMP. Reaction R01135. No gene is listed for this step.
2) N6-(1,2-Dicarboxyethyl)-AMP <=> AMP. Reaction R01083. No gene is listed for this step.
3) AMP <=> ADP. ATP + AMP <=> 2 ADP (R00127, EC 2.7.4.3). Catalysed by adenylate kinase: adk (TPEGAU_0595).
4) ADP <=> ATP. ATP + NDP <=> ADP + Nucleoside triphosphate (R00331, EC 2.7.4.6). Catalysed by nucleoside-diphosphate kinase: ndk.

Further reactions
- Acetyl-CoA <=> Pyruvate. 2 Reduced ferredoxin + Acetyl-CoA + CO2 + 2 H+ <=> 2 Oxidized ferredoxin + Pyruvate + CoA (R01196, EC 1.2.7.1). Catalysed by pyruvate-ferredoxin/flavodoxin oxidoreductase: TPEGAU_0939.
- Acetyl-CoA <=> Pyruvate. Pyruvate + CoA + Oxidized flavodoxin <=> Acetyl-CoA + CO2 + Reduced flavodoxin (R10866, EC 1.2.8.1). Catalysed by pyruvate-ferredoxin/flavodoxin oxidoreductase: TPEGAU_0939.
- Pyruvate <=> Phosphoenolpyruvate. ATP + Pyruvate + Orthophosphate <=> AMP + Phosphoenolpyruvate + Diphosphate (R00206, EC 2.7.9.1). Catalysed by pyruvate, orthophosphate dikinase: ppdK (TPEGAU_0746).
- 2-Oxoglutarate <=> L-Glutamate. L-Glutamate + NADP+ + H2O <=> 2-Oxoglutarate + Ammonia + NADPH + H+ (R00248, EC 1.4.1.13). Catalysed by glutamate synthase (NADPH) small chain: gltD (TPEGAU_0735).
- D-Erythrose 4-phosphate + Glycerone phosphate <=> Sedoheptulose 1,7-bisphosphate. Sedoheptulose 1,7-bisphosphate <=> Glycerone phosphate + D-Erythrose 4-phosphate (R01829, EC 4.1.2.13). Catalysed by fructose-bisphosphate aldolase, class II: fbaB.
- Dihydropteroate <=> Dihydrofolate. ATP + Dihydropteroate + L-Glutamate <=> ADP + Orthophosphate + Dihydrofolate (R02237, EC 6.3.2.12, 6.3.2.17). Catalysed by dihydrofolate synthase / folylpolyglutamate synthase: folC (TPEGAU_0340).
- L-Methionine <=> S-Adenosyl-L-methionine. Orthophosphate + Diphosphate + S-Adenosyl-L-methionine <=> ATP + L-Methionine + H2O (R00177, EC 2.5.1.6). Catalysed by S-adenosylmethionine synthetase: metK (TPEGAU_0794).
- 5'-Methylthioadenosine <=> 5-Methylthio-D-ribose. 5'-Methylthioadenosine + H2O <=> Adenine + 5-Methylthio-D-ribose (R01401, EC 3.2.2.9). Catalysed by adenosylhomocysteine nucleosidase: TPEGAU_0170.
- L-Glutamate <=> L-Glutamyl-tRNA(Glu). tRNA(Glu) + L-Glutamate + ATP <=> L-Glutamyl-tRNA(Glu) + Diphosphate + AMP (R05578, EC 6.1.1.17). Catalysed by glutamyl-tRNA synthetase: gltX (TPEGAU_0673).
- 2-Phosphoglycolate <=> Glycolate. 2-Phosphoglycolate + H2O <=> Glycolate + Orthophosphate (R01334, EC 3.1.3.18). Catalysed by phosphoglycolate phosphatase: gph (TPEGAU_0554).
- Uridine <=> alpha-D-Ribose 1-phosphate. Uridine + Orthophosphate <=> Uracil + alpha-D-Ribose 1-phosphate (R01876, EC 2.4.2.3). Catalysed by uridine phosphorylase: udp (TPEGAU_1027).
- Riboflavin <=> FMN. ATP + Riboflavin <=> ADP + FMN (R00549, EC 2.7.1.26). Catalysed by riboflavin kinase / FMN adenylyltransferase: ribF (TPEGAU_0888).
- FMN <=> FAD. ATP + FMN <=> Diphosphate + FAD (R00161, EC 2.7.7.2). Catalysed by riboflavin kinase / FMN adenylyltransferase: ribF.
- Adenylyl-[sulfur-carrier protein] <=> Thiocarboxy-[sulfur-carrier protein]. [Enzyme]-S-sulfanylcysteine + Adenylyl-[sulfur-carrier protein] + Reduced acceptor <=> AMP + Thiocarboxy-[sulfur-carrier protein] + [Enzyme]-cysteine + Acceptor (R07461, EC 2.8.1.4). Catalysed by tRNA uracil 4-sulfurtransferase: thiI (TPEGAU_0559).
- Nicotinate D-ribonucleotide <=> Deamino-NAD+. ATP + Nicotinate D-ribonucleotide <=> Diphosphate + Deamino-NAD+ (R03005, EC 2.7.7.18). Catalysed by nicotinate-nucleotide adenylyltransferase: nadD (TPEGAU_0741).
- Deamino-NAD+ <=> NAD+. ATP + Deamino-NAD+ + L-Glutamine + H2O <=> AMP + Diphosphate + NAD+ + L-Glutamate (R00257, EC 6.3.5.1). Catalysed by NAD+ synthase (glutamine-hydrolysing): nadE (TPEGAU_0780).
- Oxaloacetate <=> L-Aspartate. L-Aspartate + 2-Oxoglutarate <=> Oxaloacetate + L-Glutamate (R00355, EC 2.6.1.1). Catalysed by aspartate aminotransferase: TPEGAU_0223.
- Anthraniloyl-CoA <=> 2-Methylquinolin-4-ol. Anthraniloyl-CoA + 2 Malonyl-CoA <=> 2-Methylquinolin-4-ol + 3 CO2 + 3 CoA (R12049, EC 2.3.1.-). Catalysed by acyl carrier protein: acpP (TPEGAU_0808).
- 2-Dehydro-3-deoxy-6-phospho-D-gluconate <=> D-Glyceraldehyde 3-phosphate + Pyruvate (R05605, EC 4.1.2.14). Catalysed by 2-dehydro-3-deoxyphosphogluconate aldolase / (4S)-4-hydroxy-2-oxoglutarate aldolase: eda (TPEGAU_0568).
- IMP <=> Inosine. IMP + H2O <=> Inosine + Orthophosphate (R01126, EC 3.1.3.5). Catalysed by 5'/3'-nucleotidase: surE; 5'-nucleotidase / UDP-sugar diphosphatase: ushA.
- AMP <=> Adenosine. AMP + H2O <=> Adenosine + Orthophosphate (R00183, EC 3.1.3.5). Catalysed by 5'/3'-nucleotidase: surE; 5'-nucleotidase / UDP-sugar diphosphatase: ushA.
- Inosine <=> Hypoxanthine. Inosine + Orthophosphate <=> Hypoxanthine + alpha-D-Ribose 1-phosphate (R01863, EC 2.4.2.1). Catalysed by purine-nucleoside phosphorylase: deoD.
- Hypoxanthine <=> Xanthine. Hypoxanthine + NAD+ + H2O <=> Xanthine + NADH + H+ (R01768, EC 1.17.1.4). Catalysed by xanthine dehydrogenase large subunit: coxL.
- Thiamine <=> Thiamin diphosphate. ATP + Thiamine <=> AMP + Thiamin diphosphate (R00619, EC 2.7.6.2). Catalysed by thiamine pyrophosphokinase: TPEGAU_0518.
- Amylose <=> Starch (R02110, EC 2.4.1.18). Catalysed by 1,4-alpha-glucan branching enzyme: TPEGAU_0358.
- S-Adenosyl-L-homocysteine <=> S-Ribosyl-L-homocysteine. S-Adenosyl-L-homocysteine + H2O <=> S-Ribosyl-L-homocysteine + Adenine (R00194, EC 3.2.2.9). Catalysed by adenosylhomocysteine nucleosidase: TPEGAU_0170.
- L-Tyrosine <=> 3-(4-Hydroxyphenyl)pyruvate. L-Tyrosine + 2-Oxoglutarate <=> 3-(4-Hydroxyphenyl)pyruvate + L-Glutamate (R00734, EC 2.6.1.1). Catalysed by aspartate aminotransferase: TPEGAU_0223.
- GDP <=> GTP. ATP + GDP <=> ADP + GTP (R00330, EC 2.7.4.6). Catalysed by nucleoside-diphosphate kinase: ndk.
- alpha-D-Galactose <=> alpha-D-Galactose 1-phosphate. ATP + alpha-D-Galactose <=> ADP + alpha-D-Galactose 1-phosphate (R01092, EC 2.7.1.6). Catalysed by galactokinase: galK (TPEGAU_0418).
- 1-Acyl-sn-glycerol 3-phosphate <=> Phosphatidate. Phosphatidate + CoA <=> 1-Acyl-sn-glycerol 3-phosphate + Acyl-CoA (R02241, EC 2.3.1.51). Catalysed by 1-acyl-sn-glycerol-3-phosphate acyltransferase: TPEGAU_0361.
- (S)-1-Pyrroline-5-carboxylate <=> L-Proline. L-Proline + NAD+ <=> (S)-1-Pyrroline-5-carboxylate + NADH + H+ (R01248, EC 1.5.1.2). Catalysed by pyrroline-5-carboxylate reductase: proC.
- Phenylpyruvate <=> L-Phenylalanine. L-Phenylalanine + 2-Oxoglutarate <=> Phenylpyruvate + L-Glutamate (R00694, EC 2.6.1.1). Catalysed by aspartate aminotransferase: TPEGAU_0223.
- alpha-D-Glucose 6-phosphate <=> D-Glucose 1-phosphate. D-Glucose 1-phosphate <=> alpha-D-Glucose 6-phosphate (R00959, EC 5.4.2.2). Catalysed by phosphoglucomutase: TPEGAU_0642.
- Phosphatidate <=> CDP-diacylglycerol. CTP + Phosphatidate <=> Diphosphate + CDP-diacylglycerol (R01799, EC 2.7.7.41). Catalysed by phosphatidate cytidylyltransferase: cdsA (TPEGAU_0602).
- D-Mannose <=> D-Mannose 6-phosphate. ATP + D-Mannose <=> ADP + D-Mannose 6-phosphate (R01326, EC 2.7.1.1). Catalysed by hexokinase: TPEGAU_0505.
- D-Glucose 1-phosphate <=> D-Glucose 6-phosphate (R08639, EC 5.4.2.2). Catalysed by phosphoglucomutase: TPEGAU_0642.
- Hexadecanoic acid <=> Palmitoyl-CoA. ATP + Hexadecanoic acid + CoA <=> AMP + Palmitoyl-CoA + Diphosphate (R01280, EC 6.2.1.3). Catalysed by long-chain-fatty-acid---CoA ligase: fadD1 (TPEGAU_0145).
- D-Ribose 5-phosphate <=> 5-Phospho-alpha-D-ribose 1-diphosphate. ATP + D-Ribose 5-phosphate <=> AMP + 5-Phospho-alpha-D-ribose 1-diphosphate (R01049, EC 2.7.6.1). Catalysed by ribose-phosphate pyrophosphokinase: prs (TPEGAU_0294).
- CoA <=> Acyl-carrier protein. CoA + Apo-[acyl-carrier protein] <=> Adenosine 3',5'-bisphosphate + Acyl-carrier protein (R01625, EC 2.7.8.7). Catalysed by holo-[acyl-carrier protein] synthase: acpS (TPEGAU_0828).
